One subsystem of AGORA2 Acinetobacter guillouiae NIPH 991, a genome-scale metabolic model of Acinetobacter guillouiae NIPH 991, version 2.01: 12 reactions and 5 genes.

reaction | equation | compartment | EC | gene rule | PMID
Cobinamide adenyltransferase | ATP + Cobinamide + H+ <-> Adenosyl cobinamide + triphosphate(5-) | cytosol | 2.5.1.17 | - | -
Adenosyl cobinamide kinase | Adenosyl cobinamide + ATP -> Adenosyl cobinamide phosphate + ADP + H+ | cytosol | 2.7.1.156 | F964_RS15945 | -
Adenosyl cobinamide phosphate guanyltransferase | Adenosyl cobinamide phosphate + GTP + H+ -> Adenosine-GDP-cobinamide + Diphosphate | cytosol | 2.7.1.156 | F964_RS15945 | -
Adenosylcobalamin 5-phosphate synthase | Adenosine-GDP-cobinamide + N1-(alpha-D-ribosyl)-5,6-dimethylbenzimidazole -> Adenosylcobalamin + GMP + H+ | cytosol | 3.1.3.73 | F964_RS15930 | -
Adenosyl cobinamide kinase (GTP) | Adenosyl cobinamide + GTP -> Adenosyl cobinamide phosphate + GDP + H+ | cytosol | 2.7.1.156 | F964_RS15945 | -
Oxygen Independent coproporphyrinogen-III oxidase | 2 S-Adenosyl-L-methionine + Coproporphyrinogen III -> 2 CO2 + 2 5-Deoxyadenosine + 2 L-methionine + Protoporphyrinogen IX | cytosol | 1.3.99.22 | F964_RS01070 | -
protoporphyrinogen oxidase (anaerobic) | 3 Fumarate + Protoporphyrinogen IX -> Protoporphyrin + 3 Succinate | cytosol | 1.3.3.4 | - | -
alpha-ribazole 5-phosphate phosphatase | N1-(5-Phospho-alpha-D-ribosyl)-5,6-dimethylbenzimidazole + H2O -> phosphate + N1-(alpha-D-ribosyl)-5,6-dimethylbenzimidazole | cytosol | 3.1.3.- | F964_RS15935 | -
S adenosyl L methionine uroporphyrinogen III C methyltransferase | S-Adenosyl-L-methionine + Uroporphyrinogen III <-> S-Adenosyl-L-homocysteine + H+ + Precorrin 1 | cytosol | - | F964_RS09425 | -
S adenosyl L methionine precorrin 1 C methyltransferase | S-Adenosyl-L-methionine + Precorrin 1 <-> S-Adenosyl-L-homocysteine + dihydrosirohydrochlorin | cytosol | - | F964_RS09425 | -
sirohydrochlorin dehydrogenase (NAD) | dihydrosirohydrochlorin + NAD+ -> H+ + NADH + sirohydrochlorin | cytosol | 1.3.1.76, 2.1.1.107 | - | -
sirohydrochlorin ferrochelatase | Fe2+ + sirohydrochlorin -> 3 H+ + Siroheme | cytosol | 2.1.1.107, 1.3.1.76, 4.99.1.4 | F964_RS09425 | -

Genes: F964_RS15945, F964_RS15930, F964_RS01070, F964_RS09425, F964_RS15935

Subsystem: Vitamin B12 metabolism